Reactions with no subsystem in an organism or community that the file does not name (part 444 of 494)
Subsystem of ME_matrix_GlcAer_WT (opencobra/cobratoolbox), a genome-scale metabolic model of an organism or community that the file does not name. It holds 61636 reactions.

- 4 RF2_mono + 4 RF3_mono.GDP + 4 Rrf_mono + rib_70_elo2_b2518_4_cplx <-> tl_term_b2518_4_rib_cplx2. tl_term_b2518_4_rib_RF2_1, no gene assigned.
- 4 GTP C10H12N5O14P3 + 8 H2O + tl_term_b2518_4_rib_cplx2 -> 4 EF-G.GDP + 4 EF-Tu.GDP + 4 RF2_mono_inact + 4 RF3_mono.GDP_inact + 4 Rrf_mono_inact + 4 arg1_tRNA + 4 b2518 [aa] + b2518_mRNA_2 + 4 GDP C10H12N5O11P2 + 12 H+ + 12 Phosphate + 4 rib_70. tl_term_b2518_4_rib_RF2_2, no gene assigned.
- 8 RF1_mono + 8 RF3_mono.GDP + 8 Rrf_mono + rib_70_elo2_b2518_8_cplx <-> tl_term_b2518_8_rib_cplx. tl_term_b2518_8_rib1, no gene assigned.
- 8 GTP C10H12N5O14P3 + 16 H2O + tl_term_b2518_8_rib_cplx -> 8 EF-G.GDP + 8 EF-Tu.GDP + 8 RF1_mono_inact + 8 RF3_mono.GDP_inact + 8 Rrf_mono_inact + 8 arg1_tRNA + 8 b2518 [aa] + b2518_mRNA_2 + 8 GDP C10H12N5O11P2 + 24 H+ + 24 Phosphate + 8 rib_70. tl_term_b2518_8_rib2, no gene assigned.
- 8 RF2_mono + 8 RF3_mono.GDP + 8 Rrf_mono + rib_70_elo2_b2518_8_cplx <-> tl_term_b2518_8_rib_cplx2. tl_term_b2518_8_rib_RF2_1, no gene assigned.
- 8 GTP C10H12N5O14P3 + 16 H2O + tl_term_b2518_8_rib_cplx2 -> 8 EF-G.GDP + 8 EF-Tu.GDP + 8 RF2_mono_inact + 8 RF3_mono.GDP_inact + 8 Rrf_mono_inact + 8 arg1_tRNA + 8 b2518 [aa] + b2518_mRNA_2 + 8 GDP C10H12N5O11P2 + 24 H+ + 24 Phosphate + 8 rib_70. tl_term_b2518_8_rib_RF2_2, no gene assigned.
- RF2_mono + RF3_mono.GDP + Rrf_mono + rib_70_elo2_b2519_1_cplx <-> tl_term_b2519_1_rib_cplx. tl_term_b2519_1_rib1, no gene assigned.
- GTP C10H12N5O14P3 + 2 H2O + tl_term_b2519_1_rib_cplx -> EF-G.GDP + EF-Tu.GDP + RF2_mono_inact + RF3_mono.GDP_inact + Rrf_mono_inact + b2519 [aa] + b2519_mRNA_2 + GDP C10H12N5O11P2 + gln2_tRNA + 3 H+ + 3 Phosphate + rib_70. tl_term_b2519_1_rib2, no gene assigned.
- b2519_mRNA_2 -> b2519_mRNA_1 + b2519_min_slack + b2519_max_slack. b2519_CONV2, no gene assigned.
- 22 RF2_mono + 22 RF3_mono.GDP + 22 Rrf_mono + rib_70_elo2_b2519_22_cplx <-> tl_term_b2519_22_rib_cplx. tl_term_b2519_22_rib1, no gene assigned.
- 22 GTP C10H12N5O14P3 + 44 H2O + tl_term_b2519_22_rib_cplx -> 22 EF-G.GDP + 22 EF-Tu.GDP + 22 RF2_mono_inact + 22 RF3_mono.GDP_inact + 22 Rrf_mono_inact + 22 b2519 [aa] + b2519_mRNA_2 + 22 GDP C10H12N5O11P2 + 22 gln2_tRNA + 66 H+ + 66 Phosphate + 22 rib_70. tl_term_b2519_22_rib2, no gene assigned.
- 45 RF2_mono + 45 RF3_mono.GDP + 45 Rrf_mono + rib_70_elo2_b2519_45_cplx <-> tl_term_b2519_45_rib_cplx. tl_term_b2519_45_rib1, no gene assigned.
- 45 GTP C10H12N5O14P3 + 90 H2O + tl_term_b2519_45_rib_cplx -> 45 EF-G.GDP + 45 EF-Tu.GDP + 45 RF2_mono_inact + 45 RF3_mono.GDP_inact + 45 Rrf_mono_inact + 45 b2519 [aa] + b2519_mRNA_2 + 45 GDP C10H12N5O11P2 + 45 gln2_tRNA + 135 H+ + 135 Phosphate + 45 rib_70. tl_term_b2519_45_rib2, no gene assigned.
- RF1_mono + RF3_mono.GDP + Rrf_mono + rib_70_elo2_b2520_1_cplx <-> tl_term_b2520_1_rib_cplx. tl_term_b2520_1_rib1, no gene assigned.
- GTP C10H12N5O14P3 + 2 H2O + tl_term_b2520_1_rib_cplx -> EF-G.GDP + EF-Tu.GDP + RF1_mono_inact + RF3_mono.GDP_inact + Rrf_mono_inact + b2520 [aa] + b2520_mRNA_2 + GDP C10H12N5O11P2 + 3 H+ + 3 Phosphate + pro1_tRNA + rib_70. tl_term_b2520_1_rib2, no gene assigned.
- b2520_mRNA_2 -> b2520_mRNA_1 + b2520_min_slack + b2520_max_slack. b2520_CONV2, no gene assigned.
- RF2_mono + RF3_mono.GDP + Rrf_mono + rib_70_elo2_b2520_1_cplx <-> tl_term_b2520_1_rib_cplx2. tl_term_b2520_1_rib_RF2_1, no gene assigned.
- GTP C10H12N5O14P3 + 2 H2O + tl_term_b2520_1_rib_cplx2 -> EF-G.GDP + EF-Tu.GDP + RF2_mono_inact + RF3_mono.GDP_inact + Rrf_mono_inact + b2520 [aa] + b2520_mRNA_2 + GDP C10H12N5O11P2 + 3 H+ + 3 Phosphate + pro1_tRNA + rib_70. tl_term_b2520_1_rib_RF2_2, no gene assigned.
- 48 RF1_mono + 48 RF3_mono.GDP + 48 Rrf_mono + rib_70_elo2_b2520_48_cplx <-> tl_term_b2520_48_rib_cplx. tl_term_b2520_48_rib1, no gene assigned.
- 48 GTP C10H12N5O14P3 + 96 H2O + tl_term_b2520_48_rib_cplx -> 48 EF-G.GDP + 48 EF-Tu.GDP + 48 RF1_mono_inact + 48 RF3_mono.GDP_inact + 48 Rrf_mono_inact + 48 b2520 [aa] + b2520_mRNA_2 + 48 GDP C10H12N5O11P2 + 144 H+ + 144 Phosphate + 48 pro1_tRNA + 48 rib_70. tl_term_b2520_48_rib2, no gene assigned.
- 48 RF2_mono + 48 RF3_mono.GDP + 48 Rrf_mono + rib_70_elo2_b2520_48_cplx <-> tl_term_b2520_48_rib_cplx2. tl_term_b2520_48_rib_RF2_1, no gene assigned.
- 48 GTP C10H12N5O14P3 + 96 H2O + tl_term_b2520_48_rib_cplx2 -> 48 EF-G.GDP + 48 EF-Tu.GDP + 48 RF2_mono_inact + 48 RF3_mono.GDP_inact + 48 Rrf_mono_inact + 48 b2520 [aa] + b2520_mRNA_2 + 48 GDP C10H12N5O11P2 + 144 H+ + 144 Phosphate + 48 pro1_tRNA + 48 rib_70. tl_term_b2520_48_rib_RF2_2, no gene assigned.
- 97 RF1_mono + 97 RF3_mono.GDP + 97 Rrf_mono + rib_70_elo2_b2520_97_cplx <-> tl_term_b2520_97_rib_cplx. tl_term_b2520_97_rib1, no gene assigned.
- 97 GTP C10H12N5O14P3 + 194 H2O + tl_term_b2520_97_rib_cplx -> 97 EF-G.GDP + 97 EF-Tu.GDP + 97 RF1_mono_inact + 97 RF3_mono.GDP_inact + 97 Rrf_mono_inact + 97 b2520 [aa] + b2520_mRNA_2 + 97 GDP C10H12N5O11P2 + 291 H+ + 291 Phosphate + 97 pro1_tRNA + 97 rib_70. tl_term_b2520_97_rib2, no gene assigned.
- 97 RF2_mono + 97 RF3_mono.GDP + 97 Rrf_mono + rib_70_elo2_b2520_97_cplx <-> tl_term_b2520_97_rib_cplx2. tl_term_b2520_97_rib_RF2_1, no gene assigned.
- 97 GTP C10H12N5O14P3 + 194 H2O + tl_term_b2520_97_rib_cplx2 -> 97 EF-G.GDP + 97 EF-Tu.GDP + 97 RF2_mono_inact + 97 RF3_mono.GDP_inact + 97 Rrf_mono_inact + 97 b2520 [aa] + b2520_mRNA_2 + 97 GDP C10H12N5O11P2 + 291 H+ + 291 Phosphate + 97 pro1_tRNA + 97 rib_70. tl_term_b2520_97_rib_RF2_2, no gene assigned.
- 16 RF1_mono + 16 RF3_mono.GDP + 16 Rrf_mono + rib_70_elo2_b2521_16_cplx <-> tl_term_b2521_16_rib_cplx. tl_term_b2521_16_rib1, no gene assigned.
- 16 GTP C10H12N5O14P3 + 32 H2O + tl_term_b2521_16_rib_cplx -> 16 EF-G.GDP + 16 EF-Tu.GDP + 16 RF1_mono_inact + 16 RF3_mono.GDP_inact + 16 Rrf_mono_inact + 16 b2521 [aa] + b2521_mRNA_2 + 16 GDP C10H12N5O11P2 + 48 H+ + 16 lys1_tRNA + 48 Phosphate + 16 rib_70. tl_term_b2521_16_rib2, no gene assigned.
- b2521_mRNA_2 -> b2521_mRNA_1 + b2521_min_slack + b2521_max_slack. b2521_CONV2, no gene assigned.
- 16 RF2_mono + 16 RF3_mono.GDP + 16 Rrf_mono + rib_70_elo2_b2521_16_cplx <-> tl_term_b2521_16_rib_cplx2. tl_term_b2521_16_rib_RF2_1, no gene assigned.
- 16 GTP C10H12N5O14P3 + 32 H2O + tl_term_b2521_16_rib_cplx2 -> 16 EF-G.GDP + 16 EF-Tu.GDP + 16 RF2_mono_inact + 16 RF3_mono.GDP_inact + 16 Rrf_mono_inact + 16 b2521 [aa] + b2521_mRNA_2 + 16 GDP C10H12N5O11P2 + 48 H+ + 16 lys1_tRNA + 48 Phosphate + 16 rib_70. tl_term_b2521_16_rib_RF2_2, no gene assigned.
- RF1_mono + RF3_mono.GDP + Rrf_mono + rib_70_elo2_b2521_1_cplx <-> tl_term_b2521_1_rib_cplx. tl_term_b2521_1_rib1, no gene assigned.
- GTP C10H12N5O14P3 + 2 H2O + tl_term_b2521_1_rib_cplx -> EF-G.GDP + EF-Tu.GDP + RF1_mono_inact + RF3_mono.GDP_inact + Rrf_mono_inact + b2521 [aa] + b2521_mRNA_2 + GDP C10H12N5O11P2 + 3 H+ + lys1_tRNA + 3 Phosphate + rib_70. tl_term_b2521_1_rib2, no gene assigned.
- RF2_mono + RF3_mono.GDP + Rrf_mono + rib_70_elo2_b2521_1_cplx <-> tl_term_b2521_1_rib_cplx2. tl_term_b2521_1_rib_RF2_1, no gene assigned.
- GTP C10H12N5O14P3 + 2 H2O + tl_term_b2521_1_rib_cplx2 -> EF-G.GDP + EF-Tu.GDP + RF2_mono_inact + RF3_mono.GDP_inact + Rrf_mono_inact + b2521 [aa] + b2521_mRNA_2 + GDP C10H12N5O11P2 + 3 H+ + lys1_tRNA + 3 Phosphate + rib_70. tl_term_b2521_1_rib_RF2_2, no gene assigned.
- 8 RF1_mono + 8 RF3_mono.GDP + 8 Rrf_mono + rib_70_elo2_b2521_8_cplx <-> tl_term_b2521_8_rib_cplx. tl_term_b2521_8_rib1, no gene assigned.
- 8 GTP C10H12N5O14P3 + 16 H2O + tl_term_b2521_8_rib_cplx -> 8 EF-G.GDP + 8 EF-Tu.GDP + 8 RF1_mono_inact + 8 RF3_mono.GDP_inact + 8 Rrf_mono_inact + 8 b2521 [aa] + b2521_mRNA_2 + 8 GDP C10H12N5O11P2 + 24 H+ + 8 lys1_tRNA + 24 Phosphate + 8 rib_70. tl_term_b2521_8_rib2, no gene assigned.
- 8 RF2_mono + 8 RF3_mono.GDP + 8 Rrf_mono + rib_70_elo2_b2521_8_cplx <-> tl_term_b2521_8_rib_cplx2. tl_term_b2521_8_rib_RF2_1, no gene assigned.
- 8 GTP C10H12N5O14P3 + 16 H2O + tl_term_b2521_8_rib_cplx2 -> 8 EF-G.GDP + 8 EF-Tu.GDP + 8 RF2_mono_inact + 8 RF3_mono.GDP_inact + 8 Rrf_mono_inact + 8 b2521 [aa] + b2521_mRNA_2 + 8 GDP C10H12N5O11P2 + 24 H+ + 8 lys1_tRNA + 24 Phosphate + 8 rib_70. tl_term_b2521_8_rib_RF2_2, no gene assigned.
- 12 RF1_mono + 12 RF3_mono.GDP + 12 Rrf_mono + rib_70_elo2_b2523_12_cplx <-> tl_term_b2523_12_rib_cplx. tl_term_b2523_12_rib1, no gene assigned.
- 12 GTP C10H12N5O14P3 + 24 H2O + tl_term_b2523_12_rib_cplx -> 12 EF-G.GDP + 12 EF-Tu.GDP + 12 RF1_mono_inact + 12 RF3_mono.GDP_inact + 12 Rrf_mono_inact + 12 ala1_tRNA + 12 b2523 [aa] + b2523_mRNA_2 + 12 GDP C10H12N5O11P2 + 36 H+ + 36 Phosphate + 12 rib_70. tl_term_b2523_12_rib2, no gene assigned.
- b2523_mRNA_2 -> b2523_mRNA_1 + b2523_min_slack + b2523_max_slack. b2523_CONV2, no gene assigned.
- 12 RF2_mono + 12 RF3_mono.GDP + 12 Rrf_mono + rib_70_elo2_b2523_12_cplx <-> tl_term_b2523_12_rib_cplx2. tl_term_b2523_12_rib_RF2_1, no gene assigned.
- 12 GTP C10H12N5O14P3 + 24 H2O + tl_term_b2523_12_rib_cplx2 -> 12 EF-G.GDP + 12 EF-Tu.GDP + 12 RF2_mono_inact + 12 RF3_mono.GDP_inact + 12 Rrf_mono_inact + 12 ala1_tRNA + 12 b2523 [aa] + b2523_mRNA_2 + 12 GDP C10H12N5O11P2 + 36 H+ + 36 Phosphate + 12 rib_70. tl_term_b2523_12_rib_RF2_2, no gene assigned.
- RF1_mono + RF3_mono.GDP + Rrf_mono + rib_70_elo2_b2523_1_cplx <-> tl_term_b2523_1_rib_cplx. tl_term_b2523_1_rib1, no gene assigned.
- GTP C10H12N5O14P3 + 2 H2O + tl_term_b2523_1_rib_cplx -> EF-G.GDP + EF-Tu.GDP + RF1_mono_inact + RF3_mono.GDP_inact + Rrf_mono_inact + ala1_tRNA + b2523 [aa] + b2523_mRNA_2 + GDP C10H12N5O11P2 + 3 H+ + 3 Phosphate + rib_70. tl_term_b2523_1_rib2, no gene assigned.
- RF2_mono + RF3_mono.GDP + Rrf_mono + rib_70_elo2_b2523_1_cplx <-> tl_term_b2523_1_rib_cplx2. tl_term_b2523_1_rib_RF2_1, no gene assigned.
- GTP C10H12N5O14P3 + 2 H2O + tl_term_b2523_1_rib_cplx2 -> EF-G.GDP + EF-Tu.GDP + RF2_mono_inact + RF3_mono.GDP_inact + Rrf_mono_inact + ala1_tRNA + b2523 [aa] + b2523_mRNA_2 + GDP C10H12N5O11P2 + 3 H+ + 3 Phosphate + rib_70. tl_term_b2523_1_rib_RF2_2, no gene assigned.
- 25 RF1_mono + 25 RF3_mono.GDP + 25 Rrf_mono + rib_70_elo2_b2523_25_cplx <-> tl_term_b2523_25_rib_cplx. tl_term_b2523_25_rib1, no gene assigned.
- 25 GTP C10H12N5O14P3 + 50 H2O + tl_term_b2523_25_rib_cplx -> 25 EF-G.GDP + 25 EF-Tu.GDP + 25 RF1_mono_inact + 25 RF3_mono.GDP_inact + 25 Rrf_mono_inact + 25 ala1_tRNA + 25 b2523 [aa] + b2523_mRNA_2 + 25 GDP C10H12N5O11P2 + 75 H+ + 75 Phosphate + 25 rib_70. tl_term_b2523_25_rib2, no gene assigned.
- 25 RF2_mono + 25 RF3_mono.GDP + 25 Rrf_mono + rib_70_elo2_b2523_25_cplx <-> tl_term_b2523_25_rib_cplx2. tl_term_b2523_25_rib_RF2_1, no gene assigned.
- 25 GTP C10H12N5O14P3 + 50 H2O + tl_term_b2523_25_rib_cplx2 -> 25 EF-G.GDP + 25 EF-Tu.GDP + 25 RF2_mono_inact + 25 RF3_mono.GDP_inact + 25 Rrf_mono_inact + 25 ala1_tRNA + 25 b2523 [aa] + b2523_mRNA_2 + 25 GDP C10H12N5O11P2 + 75 H+ + 75 Phosphate + 25 rib_70. tl_term_b2523_25_rib_RF2_2, no gene assigned.
- RF1_mono + RF3_mono.GDP + Rrf_mono + rib_70_elo2_b2528_1_cplx <-> tl_term_b2528_1_rib_cplx. tl_term_b2528_1_rib1, no gene assigned.
- GTP C10H12N5O14P3 + 2 H2O + tl_term_b2528_1_rib_cplx -> EF-G.GDP + EF-Tu.GDP + RF1_mono_inact + RF3_mono.GDP_inact + Rrf_mono_inact + b2528 [aa] + b2528_mRNA_2 + GDP C10H12N5O11P2 + 3 H+ + 3 Phosphate + rib_70 + val3_tRNA. tl_term_b2528_1_rib2, no gene assigned.
- b2528_mRNA_2 -> b2528_mRNA_1 + b2528_min_slack + b2528_max_slack. b2528_CONV2, no gene assigned.
- 3 RF1_mono + 3 RF3_mono.GDP + 3 Rrf_mono + rib_70_elo2_b2528_3_cplx <-> tl_term_b2528_3_rib_cplx. tl_term_b2528_3_rib1, no gene assigned.
- 3 GTP C10H12N5O14P3 + 6 H2O + tl_term_b2528_3_rib_cplx -> 3 EF-G.GDP + 3 EF-Tu.GDP + 3 RF1_mono_inact + 3 RF3_mono.GDP_inact + 3 Rrf_mono_inact + 3 b2528 [aa] + b2528_mRNA_2 + 3 GDP C10H12N5O11P2 + 9 H+ + 9 Phosphate + 3 rib_70 + 3 val3_tRNA. tl_term_b2528_3_rib2, no gene assigned.
- 6 RF1_mono + 6 RF3_mono.GDP + 6 Rrf_mono + rib_70_elo2_b2528_6_cplx <-> tl_term_b2528_6_rib_cplx. tl_term_b2528_6_rib1, no gene assigned.
- 6 GTP C10H12N5O14P3 + 12 H2O + tl_term_b2528_6_rib_cplx -> 6 EF-G.GDP + 6 EF-Tu.GDP + 6 RF1_mono_inact + 6 RF3_mono.GDP_inact + 6 Rrf_mono_inact + 6 b2528 [aa] + b2528_mRNA_2 + 6 GDP C10H12N5O11P2 + 18 H+ + 18 Phosphate + 6 rib_70 + 6 val3_tRNA. tl_term_b2528_6_rib2, no gene assigned.
- RF1_mono + RF3_mono.GDP + Rrf_mono + rib_70_elo2_b2529_1_cplx <-> tl_term_b2529_1_rib_cplx. tl_term_b2529_1_rib1, no gene assigned.
- GTP C10H12N5O14P3 + 2 H2O + tl_term_b2529_1_rib_cplx -> EF-G.GDP + EF-Tu.GDP + RF1_mono_inact + RF3_mono.GDP_inact + Rrf_mono_inact + b2529 [aa] + b2529_mRNA_2 + GDP C10H12N5O11P2 + 3 H+ + lys1_tRNA + 3 Phosphate + rib_70. tl_term_b2529_1_rib2, no gene assigned.
- b2529_mRNA_2 -> b2529_mRNA_1 + b2529_min_slack + b2529_max_slack. b2529_CONV2, no gene assigned.
- RF2_mono + RF3_mono.GDP + Rrf_mono + rib_70_elo2_b2529_1_cplx <-> tl_term_b2529_1_rib_cplx2. tl_term_b2529_1_rib_RF2_1, no gene assigned.
- GTP C10H12N5O14P3 + 2 H2O + tl_term_b2529_1_rib_cplx2 -> EF-G.GDP + EF-Tu.GDP + RF2_mono_inact + RF3_mono.GDP_inact + Rrf_mono_inact + b2529 [aa] + b2529_mRNA_2 + GDP C10H12N5O11P2 + 3 H+ + lys1_tRNA + 3 Phosphate + rib_70. tl_term_b2529_1_rib_RF2_2, no gene assigned.
- 3 RF1_mono + 3 RF3_mono.GDP + 3 Rrf_mono + rib_70_elo2_b2529_3_cplx <-> tl_term_b2529_3_rib_cplx. tl_term_b2529_3_rib1, no gene assigned.
- 3 GTP C10H12N5O14P3 + 6 H2O + tl_term_b2529_3_rib_cplx -> 3 EF-G.GDP + 3 EF-Tu.GDP + 3 RF1_mono_inact + 3 RF3_mono.GDP_inact + 3 Rrf_mono_inact + 3 b2529 [aa] + b2529_mRNA_2 + 3 GDP C10H12N5O11P2 + 9 H+ + 3 lys1_tRNA + 9 Phosphate + 3 rib_70. tl_term_b2529_3_rib2, no gene assigned.
- 3 RF2_mono + 3 RF3_mono.GDP + 3 Rrf_mono + rib_70_elo2_b2529_3_cplx <-> tl_term_b2529_3_rib_cplx2. tl_term_b2529_3_rib_RF2_1, no gene assigned.
- 3 GTP C10H12N5O14P3 + 6 H2O + tl_term_b2529_3_rib_cplx2 -> 3 EF-G.GDP + 3 EF-Tu.GDP + 3 RF2_mono_inact + 3 RF3_mono.GDP_inact + 3 Rrf_mono_inact + 3 b2529 [aa] + b2529_mRNA_2 + 3 GDP C10H12N5O11P2 + 9 H+ + 3 lys1_tRNA + 9 Phosphate + 3 rib_70. tl_term_b2529_3_rib_RF2_2, no gene assigned.
- 7 RF1_mono + 7 RF3_mono.GDP + 7 Rrf_mono + rib_70_elo2_b2529_7_cplx <-> tl_term_b2529_7_rib_cplx. tl_term_b2529_7_rib1, no gene assigned.
- 7 GTP C10H12N5O14P3 + 14 H2O + tl_term_b2529_7_rib_cplx -> 7 EF-G.GDP + 7 EF-Tu.GDP + 7 RF1_mono_inact + 7 RF3_mono.GDP_inact + 7 Rrf_mono_inact + 7 b2529 [aa] + b2529_mRNA_2 + 7 GDP C10H12N5O11P2 + 21 H+ + 7 lys1_tRNA + 21 Phosphate + 7 rib_70. tl_term_b2529_7_rib2, no gene assigned.
- 7 RF2_mono + 7 RF3_mono.GDP + 7 Rrf_mono + rib_70_elo2_b2529_7_cplx <-> tl_term_b2529_7_rib_cplx2. tl_term_b2529_7_rib_RF2_1, no gene assigned.
- 7 GTP C10H12N5O14P3 + 14 H2O + tl_term_b2529_7_rib_cplx2 -> 7 EF-G.GDP + 7 EF-Tu.GDP + 7 RF2_mono_inact + 7 RF3_mono.GDP_inact + 7 Rrf_mono_inact + 7 b2529 [aa] + b2529_mRNA_2 + 7 GDP C10H12N5O11P2 + 21 H+ + 7 lys1_tRNA + 21 Phosphate + 7 rib_70. tl_term_b2529_7_rib_RF2_2, no gene assigned.
- 11 RF1_mono + 11 RF3_mono.GDP + 11 Rrf_mono + rib_70_elo2_b2530_11_cplx <-> tl_term_b2530_11_rib_cplx. tl_term_b2530_11_rib1, no gene assigned.
- 11 GTP C10H12N5O14P3 + 22 H2O + tl_term_b2530_11_rib_cplx -> 11 EF-G.GDP + 11 EF-Tu.GDP + 11 RF1_mono_inact + 11 RF3_mono.GDP_inact + 11 Rrf_mono_inact + 11 b2530 [aa] + b2530_mRNA_2 + 11 GDP C10H12N5O11P2 + 33 H+ + 11 hisR_tRNA + 33 Phosphate + 11 rib_70. tl_term_b2530_11_rib2, no gene assigned.
- b2530_mRNA_2 -> b2530_mRNA_1 + b2530_min_slack + b2530_max_slack. b2530_CONV2, no gene assigned.
- 11 RF2_mono + 11 RF3_mono.GDP + 11 Rrf_mono + rib_70_elo2_b2530_11_cplx <-> tl_term_b2530_11_rib_cplx2. tl_term_b2530_11_rib_RF2_1, no gene assigned.
- 11 GTP C10H12N5O14P3 + 22 H2O + tl_term_b2530_11_rib_cplx2 -> 11 EF-G.GDP + 11 EF-Tu.GDP + 11 RF2_mono_inact + 11 RF3_mono.GDP_inact + 11 Rrf_mono_inact + 11 b2530 [aa] + b2530_mRNA_2 + 11 GDP C10H12N5O11P2 + 33 H+ + 11 hisR_tRNA + 33 Phosphate + 11 rib_70. tl_term_b2530_11_rib_RF2_2, no gene assigned.
- RF1_mono + RF3_mono.GDP + Rrf_mono + rib_70_elo2_b2530_1_cplx <-> tl_term_b2530_1_rib_cplx. tl_term_b2530_1_rib1, no gene assigned.
- GTP C10H12N5O14P3 + 2 H2O + tl_term_b2530_1_rib_cplx -> EF-G.GDP + EF-Tu.GDP + RF1_mono_inact + RF3_mono.GDP_inact + Rrf_mono_inact + b2530 [aa] + b2530_mRNA_2 + GDP C10H12N5O11P2 + 3 H+ + hisR_tRNA + 3 Phosphate + rib_70. tl_term_b2530_1_rib2, no gene assigned.
- RF2_mono + RF3_mono.GDP + Rrf_mono + rib_70_elo2_b2530_1_cplx <-> tl_term_b2530_1_rib_cplx2. tl_term_b2530_1_rib_RF2_1, no gene assigned.
- GTP C10H12N5O14P3 + 2 H2O + tl_term_b2530_1_rib_cplx2 -> EF-G.GDP + EF-Tu.GDP + RF2_mono_inact + RF3_mono.GDP_inact + Rrf_mono_inact + b2530 [aa] + b2530_mRNA_2 + GDP C10H12N5O11P2 + 3 H+ + hisR_tRNA + 3 Phosphate + rib_70. tl_term_b2530_1_rib_RF2_2, no gene assigned.
- 23 RF1_mono + 23 RF3_mono.GDP + 23 Rrf_mono + rib_70_elo2_b2530_23_cplx <-> tl_term_b2530_23_rib_cplx. tl_term_b2530_23_rib1, no gene assigned.
- 23 GTP C10H12N5O14P3 + 46 H2O + tl_term_b2530_23_rib_cplx -> 23 EF-G.GDP + 23 EF-Tu.GDP + 23 RF1_mono_inact + 23 RF3_mono.GDP_inact + 23 Rrf_mono_inact + 23 b2530 [aa] + b2530_mRNA_2 + 23 GDP C10H12N5O11P2 + 69 H+ + 23 hisR_tRNA + 69 Phosphate + 23 rib_70. tl_term_b2530_23_rib2, no gene assigned.
- 23 RF2_mono + 23 RF3_mono.GDP + 23 Rrf_mono + rib_70_elo2_b2530_23_cplx <-> tl_term_b2530_23_rib_cplx2. tl_term_b2530_23_rib_RF2_1, no gene assigned.
- 23 GTP C10H12N5O14P3 + 46 H2O + tl_term_b2530_23_rib_cplx2 -> 23 EF-G.GDP + 23 EF-Tu.GDP + 23 RF2_mono_inact + 23 RF3_mono.GDP_inact + 23 Rrf_mono_inact + 23 b2530 [aa] + b2530_mRNA_2 + 23 GDP C10H12N5O11P2 + 69 H+ + 23 hisR_tRNA + 69 Phosphate + 23 rib_70. tl_term_b2530_23_rib_RF2_2, no gene assigned.
- RF1_mono + RF3_mono.GDP + Rrf_mono + rib_70_elo2_b2531_1_cplx <-> tl_term_b2531_1_rib_cplx. tl_term_b2531_1_rib1, no gene assigned.
- GTP C10H12N5O14P3 + 2 H2O + tl_term_b2531_1_rib_cplx -> EF-G.GDP + EF-Tu.GDP + RF1_mono_inact + RF3_mono.GDP_inact + Rrf_mono_inact + ala1_tRNA + b2531 [aa] + b2531_mRNA_2 + GDP C10H12N5O11P2 + 3 H+ + 3 Phosphate + rib_70. tl_term_b2531_1_rib2, no gene assigned.
- b2531_mRNA_2 -> b2531_mRNA_1 + b2531_min_slack + b2531_max_slack. b2531_CONV2, no gene assigned.
- RF2_mono + RF3_mono.GDP + Rrf_mono + rib_70_elo2_b2531_1_cplx <-> tl_term_b2531_1_rib_cplx2. tl_term_b2531_1_rib_RF2_1, no gene assigned.
- GTP C10H12N5O14P3 + 2 H2O + tl_term_b2531_1_rib_cplx2 -> EF-G.GDP + EF-Tu.GDP + RF2_mono_inact + RF3_mono.GDP_inact + Rrf_mono_inact + ala1_tRNA + b2531 [aa] + b2531_mRNA_2 + GDP C10H12N5O11P2 + 3 H+ + 3 Phosphate + rib_70. tl_term_b2531_1_rib_RF2_2, no gene assigned.
- 4 RF1_mono + 4 RF3_mono.GDP + 4 Rrf_mono + rib_70_elo2_b2531_4_cplx <-> tl_term_b2531_4_rib_cplx. tl_term_b2531_4_rib1, no gene assigned.
- 4 GTP C10H12N5O14P3 + 8 H2O + tl_term_b2531_4_rib_cplx -> 4 EF-G.GDP + 4 EF-Tu.GDP + 4 RF1_mono_inact + 4 RF3_mono.GDP_inact + 4 Rrf_mono_inact + 4 ala1_tRNA + 4 b2531 [aa] + b2531_mRNA_2 + 4 GDP C10H12N5O11P2 + 12 H+ + 12 Phosphate + 4 rib_70. tl_term_b2531_4_rib2, no gene assigned.
- 4 RF2_mono + 4 RF3_mono.GDP + 4 Rrf_mono + rib_70_elo2_b2531_4_cplx <-> tl_term_b2531_4_rib_cplx2. tl_term_b2531_4_rib_RF2_1, no gene assigned.
- 4 GTP C10H12N5O14P3 + 8 H2O + tl_term_b2531_4_rib_cplx2 -> 4 EF-G.GDP + 4 EF-Tu.GDP + 4 RF2_mono_inact + 4 RF3_mono.GDP_inact + 4 Rrf_mono_inact + 4 ala1_tRNA + 4 b2531 [aa] + b2531_mRNA_2 + 4 GDP C10H12N5O11P2 + 12 H+ + 12 Phosphate + 4 rib_70. tl_term_b2531_4_rib_RF2_2, no gene assigned.
- 9 RF1_mono + 9 RF3_mono.GDP + 9 Rrf_mono + rib_70_elo2_b2531_9_cplx <-> tl_term_b2531_9_rib_cplx. tl_term_b2531_9_rib1, no gene assigned.
- 9 GTP C10H12N5O14P3 + 18 H2O + tl_term_b2531_9_rib_cplx -> 9 EF-G.GDP + 9 EF-Tu.GDP + 9 RF1_mono_inact + 9 RF3_mono.GDP_inact + 9 Rrf_mono_inact + 9 ala1_tRNA + 9 b2531 [aa] + b2531_mRNA_2 + 9 GDP C10H12N5O11P2 + 27 H+ + 27 Phosphate + 9 rib_70. tl_term_b2531_9_rib2, no gene assigned.
- 9 RF2_mono + 9 RF3_mono.GDP + 9 Rrf_mono + rib_70_elo2_b2531_9_cplx <-> tl_term_b2531_9_rib_cplx2. tl_term_b2531_9_rib_RF2_1, no gene assigned.
- 9 GTP C10H12N5O14P3 + 18 H2O + tl_term_b2531_9_rib_cplx2 -> 9 EF-G.GDP + 9 EF-Tu.GDP + 9 RF2_mono_inact + 9 RF3_mono.GDP_inact + 9 Rrf_mono_inact + 9 ala1_tRNA + 9 b2531 [aa] + b2531_mRNA_2 + 9 GDP C10H12N5O11P2 + 27 H+ + 27 Phosphate + 9 rib_70. tl_term_b2531_9_rib_RF2_2, no gene assigned.
- 15 RF1_mono + 15 RF3_mono.GDP + 15 Rrf_mono + rib_70_elo2_b2533_15_cplx <-> tl_term_b2533_15_rib_cplx. tl_term_b2533_15_rib1, no gene assigned.
- 15 GTP C10H12N5O14P3 + 30 H2O + tl_term_b2533_15_rib_cplx -> 15 EF-G.GDP + 15 EF-Tu.GDP + 15 RF1_mono_inact + 15 RF3_mono.GDP_inact + 15 Rrf_mono_inact + 15 arg1_tRNA + 15 b2533 [aa] + b2533_mRNA_2 + 15 GDP C10H12N5O11P2 + 45 H+ + 45 Phosphate + 15 rib_70. tl_term_b2533_15_rib2, no gene assigned.
- b2533_mRNA_2 -> b2533_mRNA_1 + b2533_min_slack + b2533_max_slack. b2533_CONV2, no gene assigned.
- 15 RF2_mono + 15 RF3_mono.GDP + 15 Rrf_mono + rib_70_elo2_b2533_15_cplx <-> tl_term_b2533_15_rib_cplx2. tl_term_b2533_15_rib_RF2_1, no gene assigned.
- 15 GTP C10H12N5O14P3 + 30 H2O + tl_term_b2533_15_rib_cplx2 -> 15 EF-G.GDP + 15 EF-Tu.GDP + 15 RF2_mono_inact + 15 RF3_mono.GDP_inact + 15 Rrf_mono_inact + 15 arg1_tRNA + 15 b2533 [aa] + b2533_mRNA_2 + 15 GDP C10H12N5O11P2 + 45 H+ + 45 Phosphate + 15 rib_70. tl_term_b2533_15_rib_RF2_2, no gene assigned.
- RF1_mono + RF3_mono.GDP + Rrf_mono + rib_70_elo2_b2533_1_cplx <-> tl_term_b2533_1_rib_cplx. tl_term_b2533_1_rib1, no gene assigned.
- GTP C10H12N5O14P3 + 2 H2O + tl_term_b2533_1_rib_cplx -> EF-G.GDP + EF-Tu.GDP + RF1_mono_inact + RF3_mono.GDP_inact + Rrf_mono_inact + arg1_tRNA + b2533 [aa] + b2533_mRNA_2 + GDP C10H12N5O11P2 + 3 H+ + 3 Phosphate + rib_70. tl_term_b2533_1_rib2, no gene assigned.
- RF2_mono + RF3_mono.GDP + Rrf_mono + rib_70_elo2_b2533_1_cplx <-> tl_term_b2533_1_rib_cplx2. tl_term_b2533_1_rib_RF2_1, no gene assigned.
- GTP C10H12N5O14P3 + 2 H2O + tl_term_b2533_1_rib_cplx2 -> EF-G.GDP + EF-Tu.GDP + RF2_mono_inact + RF3_mono.GDP_inact + Rrf_mono_inact + arg1_tRNA + b2533 [aa] + b2533_mRNA_2 + GDP C10H12N5O11P2 + 3 H+ + 3 Phosphate + rib_70. tl_term_b2533_1_rib_RF2_2, no gene assigned.
- 7 RF1_mono + 7 RF3_mono.GDP + 7 Rrf_mono + rib_70_elo2_b2533_7_cplx <-> tl_term_b2533_7_rib_cplx. tl_term_b2533_7_rib1, no gene assigned.
- 7 GTP C10H12N5O14P3 + 14 H2O + tl_term_b2533_7_rib_cplx -> 7 EF-G.GDP + 7 EF-Tu.GDP + 7 RF1_mono_inact + 7 RF3_mono.GDP_inact + 7 Rrf_mono_inact + 7 arg1_tRNA + 7 b2533 [aa] + b2533_mRNA_2 + 7 GDP C10H12N5O11P2 + 21 H+ + 21 Phosphate + 7 rib_70. tl_term_b2533_7_rib2, no gene assigned.
- 7 RF2_mono + 7 RF3_mono.GDP + 7 Rrf_mono + rib_70_elo2_b2533_7_cplx <-> tl_term_b2533_7_rib_cplx2. tl_term_b2533_7_rib_RF2_1, no gene assigned.
- 7 GTP C10H12N5O14P3 + 14 H2O + tl_term_b2533_7_rib_cplx2 -> 7 EF-G.GDP + 7 EF-Tu.GDP + 7 RF2_mono_inact + 7 RF3_mono.GDP_inact + 7 Rrf_mono_inact + 7 arg1_tRNA + 7 b2533 [aa] + b2533_mRNA_2 + 7 GDP C10H12N5O11P2 + 21 H+ + 21 Phosphate + 7 rib_70. tl_term_b2533_7_rib_RF2_2, no gene assigned.
- 11 RF1_mono + 11 RF3_mono.GDP + 11 Rrf_mono + rib_70_elo2_b2536_11_cplx <-> tl_term_b2536_11_rib_cplx. tl_term_b2536_11_rib1, no gene assigned.
- 11 GTP C10H12N5O14P3 + 22 H2O + tl_term_b2536_11_rib_cplx -> 11 EF-G.GDP + 11 EF-Tu.GDP + 11 RF1_mono_inact + 11 RF3_mono.GDP_inact + 11 Rrf_mono_inact + 11 b2536 [aa] + b2536_mRNA_2 + 11 cysT_tRNA + 11 GDP C10H12N5O11P2 + 33 H+ + 33 Phosphate + 11 rib_70. tl_term_b2536_11_rib2, no gene assigned.
- b2536_mRNA_2 -> b2536_mRNA_1 + b2536_min_slack + b2536_max_slack. b2536_CONV2, no gene assigned.
- RF1_mono + RF3_mono.GDP + Rrf_mono + rib_70_elo2_b2536_1_cplx <-> tl_term_b2536_1_rib_cplx. tl_term_b2536_1_rib1, no gene assigned.
- GTP C10H12N5O14P3 + 2 H2O + tl_term_b2536_1_rib_cplx -> EF-G.GDP + EF-Tu.GDP + RF1_mono_inact + RF3_mono.GDP_inact + Rrf_mono_inact + b2536 [aa] + b2536_mRNA_2 + cysT_tRNA + GDP C10H12N5O11P2 + 3 H+ + 3 Phosphate + rib_70. tl_term_b2536_1_rib2, no gene assigned.
- 22 RF1_mono + 22 RF3_mono.GDP + 22 Rrf_mono + rib_70_elo2_b2536_22_cplx <-> tl_term_b2536_22_rib_cplx. tl_term_b2536_22_rib1, no gene assigned.
- 22 GTP C10H12N5O14P3 + 44 H2O + tl_term_b2536_22_rib_cplx -> 22 EF-G.GDP + 22 EF-Tu.GDP + 22 RF1_mono_inact + 22 RF3_mono.GDP_inact + 22 Rrf_mono_inact + 22 b2536 [aa] + b2536_mRNA_2 + 22 cysT_tRNA + 22 GDP C10H12N5O11P2 + 66 H+ + 66 Phosphate + 22 rib_70. tl_term_b2536_22_rib2, no gene assigned.
- 13 RF1_mono + 13 RF3_mono.GDP + 13 Rrf_mono + rib_70_elo2_b2538_13_cplx <-> tl_term_b2538_13_rib_cplx. tl_term_b2538_13_rib1, no gene assigned.
- 13 GTP C10H12N5O14P3 + 26 H2O + tl_term_b2538_13_rib_cplx -> 13 EF-G.GDP + 13 EF-Tu.GDP + 13 RF1_mono_inact + 13 RF3_mono.GDP_inact + 13 Rrf_mono_inact + 13 b2538 [aa] + b2538_mRNA_2 + 13 GDP C10H12N5O11P2 + 39 H+ + 13 lys1_tRNA + 39 Phosphate + 13 rib_70. tl_term_b2538_13_rib2, no gene assigned.
- b2538_mRNA_2 -> b2538_mRNA_1 + b2538_min_slack + b2538_max_slack. b2538_CONV2, no gene assigned.
- RF1_mono + RF3_mono.GDP + Rrf_mono + rib_70_elo2_b2538_1_cplx <-> tl_term_b2538_1_rib_cplx. tl_term_b2538_1_rib1, no gene assigned.
- GTP C10H12N5O14P3 + 2 H2O + tl_term_b2538_1_rib_cplx -> EF-G.GDP + EF-Tu.GDP + RF1_mono_inact + RF3_mono.GDP_inact + Rrf_mono_inact + b2538 [aa] + b2538_mRNA_2 + GDP C10H12N5O11P2 + 3 H+ + lys1_tRNA + 3 Phosphate + rib_70. tl_term_b2538_1_rib2, no gene assigned.
- 26 RF1_mono + 26 RF3_mono.GDP + 26 Rrf_mono + rib_70_elo2_b2538_26_cplx <-> tl_term_b2538_26_rib_cplx. tl_term_b2538_26_rib1, no gene assigned.
- 26 GTP C10H12N5O14P3 + 52 H2O + tl_term_b2538_26_rib_cplx -> 26 EF-G.GDP + 26 EF-Tu.GDP + 26 RF1_mono_inact + 26 RF3_mono.GDP_inact + 26 Rrf_mono_inact + 26 b2538 [aa] + b2538_mRNA_2 + 26 GDP C10H12N5O11P2 + 78 H+ + 26 lys1_tRNA + 78 Phosphate + 26 rib_70. tl_term_b2538_26_rib2, no gene assigned.
- 10 RF1_mono + 10 RF3_mono.GDP + 10 Rrf_mono + rib_70_elo2_b2539_10_cplx <-> tl_term_b2539_10_rib_cplx. tl_term_b2539_10_rib1, no gene assigned.
- 10 GTP C10H12N5O14P3 + 20 H2O + tl_term_b2539_10_rib_cplx -> 10 EF-G.GDP + 10 EF-Tu.GDP + 10 RF1_mono_inact + 10 RF3_mono.GDP_inact + 10 Rrf_mono_inact + 10 b2539 [aa] + b2539_mRNA_2 + 10 GDP C10H12N5O11P2 + 30 H+ + 10 phe1_tRNA + 30 Phosphate + 10 rib_70. tl_term_b2539_10_rib2, no gene assigned.
- b2539_mRNA_2 -> b2539_mRNA_1 + b2539_min_slack + b2539_max_slack. b2539_CONV2, no gene assigned.
- RF1_mono + RF3_mono.GDP + Rrf_mono + rib_70_elo2_b2539_1_cplx <-> tl_term_b2539_1_rib_cplx. tl_term_b2539_1_rib1, no gene assigned.
- GTP C10H12N5O14P3 + 2 H2O + tl_term_b2539_1_rib_cplx -> EF-G.GDP + EF-Tu.GDP + RF1_mono_inact + RF3_mono.GDP_inact + Rrf_mono_inact + b2539 [aa] + b2539_mRNA_2 + GDP C10H12N5O11P2 + 3 H+ + phe1_tRNA + 3 Phosphate + rib_70. tl_term_b2539_1_rib2, no gene assigned.
- 5 RF1_mono + 5 RF3_mono.GDP + 5 Rrf_mono + rib_70_elo2_b2539_5_cplx <-> tl_term_b2539_5_rib_cplx. tl_term_b2539_5_rib1, no gene assigned.
- 5 GTP C10H12N5O14P3 + 10 H2O + tl_term_b2539_5_rib_cplx -> 5 EF-G.GDP + 5 EF-Tu.GDP + 5 RF1_mono_inact + 5 RF3_mono.GDP_inact + 5 Rrf_mono_inact + 5 b2539 [aa] + b2539_mRNA_2 + 5 GDP C10H12N5O11P2 + 15 H+ + 5 phe1_tRNA + 15 Phosphate + 5 rib_70. tl_term_b2539_5_rib2, no gene assigned.
- RF1_mono + RF3_mono.GDP + Rrf_mono + rib_70_elo2_b2540_1_cplx <-> tl_term_b2540_1_rib_cplx. tl_term_b2540_1_rib1, no gene assigned.
- GTP C10H12N5O14P3 + 2 H2O + tl_term_b2540_1_rib_cplx -> EF-G.GDP + EF-Tu.GDP + RF1_mono_inact + RF3_mono.GDP_inact + Rrf_mono_inact + b2540 [aa] + b2540_mRNA_2 + GDP C10H12N5O11P2 + 3 H+ + 3 Phosphate + proM_tRNA + rib_70. tl_term_b2540_1_rib2, no gene assigned.
- b2540_mRNA_2 -> b2540_mRNA_1 + b2540_min_slack + b2540_max_slack. b2540_CONV2, no gene assigned.
- 3 RF1_mono + 3 RF3_mono.GDP + 3 Rrf_mono + rib_70_elo2_b2540_3_cplx <-> tl_term_b2540_3_rib_cplx. tl_term_b2540_3_rib1, no gene assigned.
- 3 GTP C10H12N5O14P3 + 6 H2O + tl_term_b2540_3_rib_cplx -> 3 EF-G.GDP + 3 EF-Tu.GDP + 3 RF1_mono_inact + 3 RF3_mono.GDP_inact + 3 Rrf_mono_inact + 3 b2540 [aa] + b2540_mRNA_2 + 3 GDP C10H12N5O11P2 + 9 H+ + 9 Phosphate + 3 proM_tRNA + 3 rib_70. tl_term_b2540_3_rib2, no gene assigned.
- 6 RF1_mono + 6 RF3_mono.GDP + 6 Rrf_mono + rib_70_elo2_b2540_6_cplx <-> tl_term_b2540_6_rib_cplx. tl_term_b2540_6_rib1, no gene assigned.
- 6 GTP C10H12N5O14P3 + 12 H2O + tl_term_b2540_6_rib_cplx -> 6 EF-G.GDP + 6 EF-Tu.GDP + 6 RF1_mono_inact + 6 RF3_mono.GDP_inact + 6 Rrf_mono_inact + 6 b2540 [aa] + b2540_mRNA_2 + 6 GDP C10H12N5O11P2 + 18 H+ + 18 Phosphate + 6 proM_tRNA + 6 rib_70. tl_term_b2540_6_rib2, no gene assigned.
- 15 RF1_mono + 15 RF3_mono.GDP + 15 Rrf_mono + rib_70_elo2_b2541_15_cplx <-> tl_term_b2541_15_rib_cplx. tl_term_b2541_15_rib1, no gene assigned.
- 15 GTP C10H12N5O14P3 + 30 H2O + tl_term_b2541_15_rib_cplx -> 15 EF-G.GDP + 15 EF-Tu.GDP + 15 RF1_mono_inact + 15 RF3_mono.GDP_inact + 15 Rrf_mono_inact + 15 b2541 [aa] + b2541_mRNA_2 + 15 GDP C10H12N5O11P2 + 45 H+ + 15 leuU_tRNA + 45 Phosphate + 15 rib_70. tl_term_b2541_15_rib2, no gene assigned.
- b2541_mRNA_2 -> b2541_mRNA_1 + b2541_min_slack + b2541_max_slack. b2541_CONV2, no gene assigned.
- 15 RF2_mono + 15 RF3_mono.GDP + 15 Rrf_mono + rib_70_elo2_b2541_15_cplx <-> tl_term_b2541_15_rib_cplx2. tl_term_b2541_15_rib_RF2_1, no gene assigned.
- 15 GTP C10H12N5O14P3 + 30 H2O + tl_term_b2541_15_rib_cplx2 -> 15 EF-G.GDP + 15 EF-Tu.GDP + 15 RF2_mono_inact + 15 RF3_mono.GDP_inact + 15 Rrf_mono_inact + 15 b2541 [aa] + b2541_mRNA_2 + 15 GDP C10H12N5O11P2 + 45 H+ + 15 leuU_tRNA + 45 Phosphate + 15 rib_70. tl_term_b2541_15_rib_RF2_2, no gene assigned.
- RF1_mono + RF3_mono.GDP + Rrf_mono + rib_70_elo2_b2541_1_cplx <-> tl_term_b2541_1_rib_cplx. tl_term_b2541_1_rib1, no gene assigned.
- GTP C10H12N5O14P3 + 2 H2O + tl_term_b2541_1_rib_cplx -> EF-G.GDP + EF-Tu.GDP + RF1_mono_inact + RF3_mono.GDP_inact + Rrf_mono_inact + b2541 [aa] + b2541_mRNA_2 + GDP C10H12N5O11P2 + 3 H+ + leuU_tRNA + 3 Phosphate + rib_70. tl_term_b2541_1_rib2, no gene assigned.
- RF2_mono + RF3_mono.GDP + Rrf_mono + rib_70_elo2_b2541_1_cplx <-> tl_term_b2541_1_rib_cplx2. tl_term_b2541_1_rib_RF2_1, no gene assigned.
- GTP C10H12N5O14P3 + 2 H2O + tl_term_b2541_1_rib_cplx2 -> EF-G.GDP + EF-Tu.GDP + RF2_mono_inact + RF3_mono.GDP_inact + Rrf_mono_inact + b2541 [aa] + b2541_mRNA_2 + GDP C10H12N5O11P2 + 3 H+ + leuU_tRNA + 3 Phosphate + rib_70. tl_term_b2541_1_rib_RF2_2, no gene assigned.
- 7 RF1_mono + 7 RF3_mono.GDP + 7 Rrf_mono + rib_70_elo2_b2541_7_cplx <-> tl_term_b2541_7_rib_cplx. tl_term_b2541_7_rib1, no gene assigned.
- 7 GTP C10H12N5O14P3 + 14 H2O + tl_term_b2541_7_rib_cplx -> 7 EF-G.GDP + 7 EF-Tu.GDP + 7 RF1_mono_inact + 7 RF3_mono.GDP_inact + 7 Rrf_mono_inact + 7 b2541 [aa] + b2541_mRNA_2 + 7 GDP C10H12N5O11P2 + 21 H+ + 7 leuU_tRNA + 21 Phosphate + 7 rib_70. tl_term_b2541_7_rib2, no gene assigned.
- 7 RF2_mono + 7 RF3_mono.GDP + 7 Rrf_mono + rib_70_elo2_b2541_7_cplx <-> tl_term_b2541_7_rib_cplx2. tl_term_b2541_7_rib_RF2_1, no gene assigned.
- 7 GTP C10H12N5O14P3 + 14 H2O + tl_term_b2541_7_rib_cplx2 -> 7 EF-G.GDP + 7 EF-Tu.GDP + 7 RF2_mono_inact + 7 RF3_mono.GDP_inact + 7 Rrf_mono_inact + 7 b2541 [aa] + b2541_mRNA_2 + 7 GDP C10H12N5O11P2 + 21 H+ + 7 leuU_tRNA + 21 Phosphate + 7 rib_70. tl_term_b2541_7_rib_RF2_2, no gene assigned.
- 11 RF1_mono + 11 RF3_mono.GDP + 11 Rrf_mono + rib_70_elo2_b2542_11_cplx <-> tl_term_b2542_11_rib_cplx. tl_term_b2542_11_rib1, no gene assigned.
- 11 GTP C10H12N5O14P3 + 22 H2O + tl_term_b2542_11_rib_cplx -> 11 EF-G.GDP + 11 EF-Tu.GDP + 11 RF1_mono_inact + 11 RF3_mono.GDP_inact + 11 Rrf_mono_inact + 11 b2542 [aa] + b2542_mRNA_2 + 11 GDP C10H12N5O11P2 + 33 H+ + 11 leu1_tRNA + 33 Phosphate + 11 rib_70. tl_term_b2542_11_rib2, no gene assigned.
- b2542_mRNA_2 -> b2542_mRNA_1 + b2542_min_slack + b2542_max_slack. b2542_CONV2, no gene assigned.
- 11 RF2_mono + 11 RF3_mono.GDP + 11 Rrf_mono + rib_70_elo2_b2542_11_cplx <-> tl_term_b2542_11_rib_cplx2. tl_term_b2542_11_rib_RF2_1, no gene assigned.
- 11 GTP C10H12N5O14P3 + 22 H2O + tl_term_b2542_11_rib_cplx2 -> 11 EF-G.GDP + 11 EF-Tu.GDP + 11 RF2_mono_inact + 11 RF3_mono.GDP_inact + 11 Rrf_mono_inact + 11 b2542 [aa] + b2542_mRNA_2 + 11 GDP C10H12N5O11P2 + 33 H+ + 11 leu1_tRNA + 33 Phosphate + 11 rib_70. tl_term_b2542_11_rib_RF2_2, no gene assigned.
- RF1_mono + RF3_mono.GDP + Rrf_mono + rib_70_elo2_b2542_1_cplx <-> tl_term_b2542_1_rib_cplx. tl_term_b2542_1_rib1, no gene assigned.
- GTP C10H12N5O14P3 + 2 H2O + tl_term_b2542_1_rib_cplx -> EF-G.GDP + EF-Tu.GDP + RF1_mono_inact + RF3_mono.GDP_inact + Rrf_mono_inact + b2542 [aa] + b2542_mRNA_2 + GDP C10H12N5O11P2 + 3 H+ + leu1_tRNA + 3 Phosphate + rib_70. tl_term_b2542_1_rib2, no gene assigned.
- RF2_mono + RF3_mono.GDP + Rrf_mono + rib_70_elo2_b2542_1_cplx <-> tl_term_b2542_1_rib_cplx2. tl_term_b2542_1_rib_RF2_1, no gene assigned.
- GTP C10H12N5O14P3 + 2 H2O + tl_term_b2542_1_rib_cplx2 -> EF-G.GDP + EF-Tu.GDP + RF2_mono_inact + RF3_mono.GDP_inact + Rrf_mono_inact + b2542 [aa] + b2542_mRNA_2 + GDP C10H12N5O11P2 + 3 H+ + leu1_tRNA + 3 Phosphate + rib_70. tl_term_b2542_1_rib_RF2_2, no gene assigned.
- 23 RF1_mono + 23 RF3_mono.GDP + 23 Rrf_mono + rib_70_elo2_b2542_23_cplx <-> tl_term_b2542_23_rib_cplx. tl_term_b2542_23_rib1, no gene assigned.
- 23 GTP C10H12N5O14P3 + 46 H2O + tl_term_b2542_23_rib_cplx -> 23 EF-G.GDP + 23 EF-Tu.GDP + 23 RF1_mono_inact + 23 RF3_mono.GDP_inact + 23 Rrf_mono_inact + 23 b2542 [aa] + b2542_mRNA_2 + 23 GDP C10H12N5O11P2 + 69 H+ + 23 leu1_tRNA + 69 Phosphate + 23 rib_70. tl_term_b2542_23_rib2, no gene assigned.
- 23 RF2_mono + 23 RF3_mono.GDP + 23 Rrf_mono + rib_70_elo2_b2542_23_cplx <-> tl_term_b2542_23_rib_cplx2. tl_term_b2542_23_rib_RF2_1, no gene assigned.
- 23 GTP C10H12N5O14P3 + 46 H2O + tl_term_b2542_23_rib_cplx2 -> 23 EF-G.GDP + 23 EF-Tu.GDP + 23 RF2_mono_inact + 23 RF3_mono.GDP_inact + 23 Rrf_mono_inact + 23 b2542 [aa] + b2542_mRNA_2 + 23 GDP C10H12N5O11P2 + 69 H+ + 23 leu1_tRNA + 69 Phosphate + 23 rib_70. tl_term_b2542_23_rib_RF2_2, no gene assigned.
- 12 RF1_mono + 12 RF3_mono.GDP + 12 Rrf_mono + rib_70_elo2_b2551_12_cplx <-> tl_term_b2551_12_rib_cplx. tl_term_b2551_12_rib1, no gene assigned.
- 12 GTP C10H12N5O14P3 + 24 H2O + tl_term_b2551_12_rib_cplx -> 12 EF-G.GDP + 12 EF-Tu.GDP + 12 RF1_mono_inact + 12 RF3_mono.GDP_inact + 12 Rrf_mono_inact + 12 ala1_tRNA + 12 b2551 [aa] + b2551_mRNA_2 + 12 GDP C10H12N5O11P2 + 36 H+ + 36 Phosphate + 12 rib_70. tl_term_b2551_12_rib2, no gene assigned.
- b2551_mRNA_2 -> b2551_mRNA_1 + b2551_min_slack + b2551_max_slack. b2551_CONV2, no gene assigned.
- 12 RF2_mono + 12 RF3_mono.GDP + 12 Rrf_mono + rib_70_elo2_b2551_12_cplx <-> tl_term_b2551_12_rib_cplx2. tl_term_b2551_12_rib_RF2_1, no gene assigned.
- 12 GTP C10H12N5O14P3 + 24 H2O + tl_term_b2551_12_rib_cplx2 -> 12 EF-G.GDP + 12 EF-Tu.GDP + 12 RF2_mono_inact + 12 RF3_mono.GDP_inact + 12 Rrf_mono_inact + 12 ala1_tRNA + 12 b2551 [aa] + b2551_mRNA_2 + 12 GDP C10H12N5O11P2 + 36 H+ + 36 Phosphate + 12 rib_70. tl_term_b2551_12_rib_RF2_2, no gene assigned.
- RF1_mono + RF3_mono.GDP + Rrf_mono + rib_70_elo2_b2551_1_cplx <-> tl_term_b2551_1_rib_cplx. tl_term_b2551_1_rib1, no gene assigned.
- GTP C10H12N5O14P3 + 2 H2O + tl_term_b2551_1_rib_cplx -> EF-G.GDP + EF-Tu.GDP + RF1_mono_inact + RF3_mono.GDP_inact + Rrf_mono_inact + ala1_tRNA + b2551 [aa] + b2551_mRNA_2 + GDP C10H12N5O11P2 + 3 H+ + 3 Phosphate + rib_70. tl_term_b2551_1_rib2, no gene assigned.
- RF2_mono + RF3_mono.GDP + Rrf_mono + rib_70_elo2_b2551_1_cplx <-> tl_term_b2551_1_rib_cplx2. tl_term_b2551_1_rib_RF2_1, no gene assigned.
- GTP C10H12N5O14P3 + 2 H2O + tl_term_b2551_1_rib_cplx2 -> EF-G.GDP + EF-Tu.GDP + RF2_mono_inact + RF3_mono.GDP_inact + Rrf_mono_inact + ala1_tRNA + b2551 [aa] + b2551_mRNA_2 + GDP C10H12N5O11P2 + 3 H+ + 3 Phosphate + rib_70. tl_term_b2551_1_rib_RF2_2, no gene assigned.
- 24 RF1_mono + 24 RF3_mono.GDP + 24 Rrf_mono + rib_70_elo2_b2551_24_cplx <-> tl_term_b2551_24_rib_cplx. tl_term_b2551_24_rib1, no gene assigned.
- 24 GTP C10H12N5O14P3 + 48 H2O + tl_term_b2551_24_rib_cplx -> 24 EF-G.GDP + 24 EF-Tu.GDP + 24 RF1_mono_inact + 24 RF3_mono.GDP_inact + 24 Rrf_mono_inact + 24 ala1_tRNA + 24 b2551 [aa] + b2551_mRNA_2 + 24 GDP C10H12N5O11P2 + 72 H+ + 72 Phosphate + 24 rib_70. tl_term_b2551_24_rib2, no gene assigned.
- 24 RF2_mono + 24 RF3_mono.GDP + 24 Rrf_mono + rib_70_elo2_b2551_24_cplx <-> tl_term_b2551_24_rib_cplx2. tl_term_b2551_24_rib_RF2_1, no gene assigned.
- 24 GTP C10H12N5O14P3 + 48 H2O + tl_term_b2551_24_rib_cplx2 -> 24 EF-G.GDP + 24 EF-Tu.GDP + 24 RF2_mono_inact + 24 RF3_mono.GDP_inact + 24 Rrf_mono_inact + 24 ala1_tRNA + 24 b2551 [aa] + b2551_mRNA_2 + 24 GDP C10H12N5O11P2 + 72 H+ + 72 Phosphate + 24 rib_70. tl_term_b2551_24_rib_RF2_2, no gene assigned.
- 11 RF1_mono + 11 RF3_mono.GDP + 11 Rrf_mono + rib_70_elo2_b2552_11_cplx <-> tl_term_b2552_11_rib_cplx. tl_term_b2552_11_rib1, no gene assigned.
- 11 GTP C10H12N5O14P3 + 22 H2O + tl_term_b2552_11_rib_cplx -> 11 EF-G.GDP + 11 EF-Tu.GDP + 11 RF1_mono_inact + 11 RF3_mono.GDP_inact + 11 Rrf_mono_inact + 11 b2552 [aa] + b2552_mRNA_2 + 11 GDP C10H12N5O11P2 + 33 H+ + 11 leu1_tRNA + 33 Phosphate + 11 rib_70. tl_term_b2552_11_rib2, no gene assigned.
- b2552_mRNA_2 -> b2552_mRNA_1 + b2552_min_slack + b2552_max_slack. b2552_CONV2, no gene assigned.
- 11 RF2_mono + 11 RF3_mono.GDP + 11 Rrf_mono + rib_70_elo2_b2552_11_cplx <-> tl_term_b2552_11_rib_cplx2. tl_term_b2552_11_rib_RF2_1, no gene assigned.
- 11 GTP C10H12N5O14P3 + 22 H2O + tl_term_b2552_11_rib_cplx2 -> 11 EF-G.GDP + 11 EF-Tu.GDP + 11 RF2_mono_inact + 11 RF3_mono.GDP_inact + 11 Rrf_mono_inact + 11 b2552 [aa] + b2552_mRNA_2 + 11 GDP C10H12N5O11P2 + 33 H+ + 11 leu1_tRNA + 33 Phosphate + 11 rib_70. tl_term_b2552_11_rib_RF2_2, no gene assigned.
- RF1_mono + RF3_mono.GDP + Rrf_mono + rib_70_elo2_b2552_1_cplx <-> tl_term_b2552_1_rib_cplx. tl_term_b2552_1_rib1, no gene assigned.
- GTP C10H12N5O14P3 + 2 H2O + tl_term_b2552_1_rib_cplx -> EF-G.GDP + EF-Tu.GDP + RF1_mono_inact + RF3_mono.GDP_inact + Rrf_mono_inact + b2552 [aa] + b2552_mRNA_2 + GDP C10H12N5O11P2 + 3 H+ + leu1_tRNA + 3 Phosphate + rib_70. tl_term_b2552_1_rib2, no gene assigned.